e_coli_core_EB (brsynth/AMN_refactor): Anaplerotic Reactions
Organism: Escherichia coli str. K-12 substr. MG1655
6 reactions and 7 genes.
The model file names no subsystems; reactions are grouped by the subsystem or pathway that their identifiers have in BiGG, VMH, KEGG or MetaCyc, so a group may be only a fragment of its pathway.

1. Isocitrate lyase, EC 4.1.3.1
   Isocitrate -> Glyoxylate + Succinate  (cytosol)
   Genes: aceA [b4015]

2. Malate synthase, EC 2.3.3.9
   Acetyl-CoA + Glyoxylate + H2O -> CoA + H+ + L-Malate  (cytosol)
   Genes: aceB [b4014] or glcB [b2976]

3. Malic enzyme (NAD), EC 1.1.1.38, 1.1.1.39
   L-Malate + NAD+ -> CO2 + NADH + Pyruvate  (cytosol)
   Genes: maeA [b1479]

4. Malic enzyme (NADP), EC 1.1.1.40
   L-Malate + NADP+ -> CO2 + NADPH + Pyruvate  (cytosol)
   Genes: maeB [b2463]

5. Phosphoenolpyruvate carboxylase, EC 4.1.1.31
   CO2 + H2O + Phosphoenolpyruvate -> H+ + Oxaloacetate + Phosphate  (cytosol)
   Genes: ppc [b3956]

6. Phosphoenolpyruvate carboxykinase, EC 4.1.1.49
   ATP + Oxaloacetate -> ADP + CO2 + Phosphoenolpyruvate  (cytosol)
   Genes: pck [b3403]

Genes: ppc, pck, aceA, aceB, glcB, maeA, maeB